One subsystem of Pseudomonas_aeruginosa_PAO1_SEED_model (yw595/SEED), a genome-scale metabolic model of Pseudomonas aeruginosa PAO1: 3 reactions and 2 genes.
The model file names no subsystems; reactions are grouped by the subsystem or pathway that their identifiers have in BiGG, VMH, KEGG or MetaCyc, so a group may be only a fragment of its pathway.

1. L-Alanine racemase, EC 5.1.1.1
   L-Alanine <-> D-Alanine  (cytosol)
   Genes: dadX [PA5302]

2. D-alanine-D-alanine ligase (reversible), EC 6.3.2.4
   ATP + 2 D-Alanine <-> ADP + Phosphate + H+ + cpd15595  (cytosol)
   Genes: PA4410,PA4201

3. L-Alanine racemase, EC 5.1.1.1
   L-Alanine <-> D-Alanine  (cytosol)
   Genes: dadX [PA5302]

Genes: PA4410,PA4201, dadX

Subsystem: D-Alanine metabolism